Oleispira_sp_MAG_03_testmultiplegenomes (TheMEMOLab/SalmonMicrobialGenomeAtlas_SMGA): Transport, extracellular
Organism: an organism or community that the file does not name
88 reactions and 51 genes.

- Acetate [extracellular space] ⇌ Acetate [cytosol]. acetate transporter, no gene assigned.
- Adenine [extracellular space] + proton [extracellular space] ⇌ Adenine [cytosol] + proton [cytosol]. adenine transport in via proton symport, reversible, encoded by Oleispira_sp._MAG_03__testmultiplegenomes.RAST.CDS.1812.
- Adenosylcobalamin [extracellular space] + ATP [cytosol] + Water [cytosol] → Adenosylcobalamin [cytosol] + ADP [cytosol] + proton [cytosol] + hydrogenphosphate [cytosol]. Adenosylcobalamin transport via ABC system, encoded by Oleispira_sp._MAG_03__testmultiplegenomes.RAST.CDS.2100.
- L-alanyl-L-aspartate [extracellular space] + ATP [cytosol] + Water [cytosol] → ADP [cytosol] + L-alanyl-L-aspartate [cytosol] + proton [cytosol] + hydrogenphosphate [cytosol]. L-alanyl-L-aspartate transport via ABC system, encoded by Oleispira_sp._MAG_03__testmultiplegenomes.RAST.CDS.2540.
- L-alanyl-L-glutamine [extracellular space] + ATP [cytosol] + Water [cytosol] → ADP [cytosol] + L-alanyl-L-glutamine [cytosol] + proton [cytosol] + hydrogenphosphate [cytosol]. L-alanyl-L-glutamine transport via ABC system, encoded by Oleispira_sp._MAG_03__testmultiplegenomes.RAST.CDS.2540.
- L-alanyl-L-glutamate [extracellular space] + ATP [cytosol] + Water [cytosol] → ADP [cytosol] + L-alanyl-L-glutamate [cytosol] + proton [cytosol] + hydrogenphosphate [cytosol]. L-alanyl-L-glutamate transport via ABC system, encoded by Oleispira_sp._MAG_03__testmultiplegenomes.RAST.CDS.2540.
- L-alanylglycine [extracellular space] + ATP [cytosol] + Water [cytosol] → ADP [cytosol] + L-alanylglycine [cytosol] + proton [cytosol] + hydrogenphosphate [cytosol]. L-alanylglycine transport via ABC system, encoded by Oleispira_sp._MAG_03__testmultiplegenomes.RAST.CDS.2540.
- L-alanyl-L-histidine [extracellular space] + ATP [cytosol] + Water [cytosol] → ADP [cytosol] + L-alanyl-L-histidine [cytosol] + proton [cytosol] + hydrogenphosphate [cytosol]. L-alanyl-L-histidine transport via ABC system, encoded by Oleispira_sp._MAG_03__testmultiplegenomes.RAST.CDS.2540.
- L-alanyl-L-leucine [extracellular space] + ATP [cytosol] + Water [cytosol] → ADP [cytosol] + L-alanyl-L-leucine [cytosol] + proton [cytosol] + hydrogenphosphate [cytosol]. L-alanyl-L-leucine transport via ABC system, encoded by Oleispira_sp._MAG_03__testmultiplegenomes.RAST.CDS.2540.
- L-alanyl-L-threonine [extracellular space] + ATP [cytosol] + Water [cytosol] → ADP [cytosol] + L-alanyl-L-threonine [cytosol] + proton [cytosol] + hydrogenphosphate [cytosol]. L-alanyl-L-threonine transport via ABC system, encoded by Oleispira_sp._MAG_03__testmultiplegenomes.RAST.CDS.2540.
- L-asparagine [extracellular space] + proton [extracellular space] ⇌ L-asparagine [cytosol] + proton [cytosol]. L-asparagine reversible transport via proton symport, no gene assigned.
- L-aspartate [extracellular space] + proton [extracellular space] ⇌ L-aspartate [cytosol] + proton [cytosol]. L-aspartate reversible transport via proton symport, encoded by Oleispira_sp._MAG_03__testmultiplegenomes.RAST.CDS.1601.
- Biotin [extracellular space] + proton [extracellular space] ⇌ Biotin [cytosol] + proton [cytosol]. Biotin Reversible Transport via Proton Symport, no gene assigned.
- calcium(2+) [extracellular space] + proton [cytosol] → calcium(2+) [cytosol] + proton [extracellular space]. Calcium transport via proton antiport, irreversible, encoded by Oleispira_sp._MAG_03__testmultiplegenomes.RAST.CDS.390.
- ATP [cytosol] + Cob(I)alamin [extracellular space] + Water [cytosol] → ADP [cytosol] + Cob(I)alamin [cytosol] + proton [cytosol] + hydrogenphosphate [cytosol]. Cob(1)alamin transport via ABC system (EC 3.6.3.33), encoded by Oleispira_sp._MAG_03__testmultiplegenomes.RAST.CDS.2100.
- ATP [cytosol] + L-cysteinylglycine [extracellular space] + Water [cytosol] → ADP [cytosol] + L-cysteinylglycine [cytosol] + proton [cytosol] + hydrogenphosphate [cytosol]. L-cysteinylglycine transport via ABC system, encoded by Oleispira_sp._MAG_03__testmultiplegenomes.RAST.CDS.2540.
- Choline [extracellular space] + proton [extracellular space] ⇌ Choline [cytosol] + proton [cytosol]. choline transport via proton symport, reversible, encoded by Oleispira_sp._MAG_03__testmultiplegenomes.RAST.CDS.1129 or Oleispira_sp._MAG_03__testmultiplegenomes.RAST.CDS.1344.
- 2 Chloride [extracellular space] + proton [cytosol] ⇌ 2 Chloride [cytosol] + proton [extracellular space]. Chloride/proton antiport, no gene assigned.
- Carbon dioxide [extracellular space] ⇌ Carbon dioxide [cytosol]. CO2 Transporter via Diffusion, no gene assigned.
- Co2+ [cytosol] ⇌ Co2+ [extracellular space]. cobalt transport in/out via permease (no H+), encoded by Oleispira_sp._MAG_03__testmultiplegenomes.RAST.CDS.3263.
- Cytidine [extracellular space] + proton [extracellular space] ⇌ Cytidine [cytosol] + proton [cytosol]. Cytidine Transport in via Proton Symport, Reversible, encoded by Oleispira_sp._MAG_03__testmultiplegenomes.RAST.CDS.1812.
- 2-deoxyadenosine [extracellular space] + proton [extracellular space] ⇌ 2-deoxyadenosine [cytosol] + proton [cytosol]. deoxyadenosine transport in via proton symport reversible, encoded by Oleispira_sp._MAG_03__testmultiplegenomes.RAST.CDS.1812.
- Ethanolamine [extracellular space] + proton [extracellular space] → Ethanolamine [cytosol] + proton [cytosol]. Ethanolamine transport in via proton symport, encoded by Oleispira_sp._MAG_03__testmultiplegenomes.RAST.CDS.2515.
- Fe2+ [extracellular space] → Fe2+ [cytosol]. Transport of Iron (Fe2+), encoded by Oleispira_sp._MAG_03__testmultiplegenomes.RAST.CDS.3000.
- Fumarate [extracellular space] + proton [extracellular space] ⇌ Fumarate [cytosol] + proton [cytosol]. fumarate reversible transport via symport, encoded by Oleispira_sp._MAG_03__testmultiplegenomes.RAST.CDS.647.
- glycolaldehyde [extracellular space] ⇌ glycolaldehyde [cytosol]. Glycoaldehydye reversible transport, no gene assigned.
- D-glucose [extracellular space] + Phosphoenolpyruvate [cytosol] → D-Glucose 6-phosphate [cytosol] + Pyruvate [cytosol]. D-glucose transport via PEP:Pyr PTS, encoded by Oleispira_sp._MAG_03__testmultiplegenomes.RAST.CDS.399.
- L-glutamate [extracellular space] + proton [extracellular space] ⇌ L-glutamate [cytosol] + proton [cytosol]. L-glutamate transport via proton symport, reversible, encoded by Oleispira_sp._MAG_03__testmultiplegenomes.RAST.CDS.1601.
- ATP [cytosol] + Glycyl-L-asparagine [extracellular space] + Water [cytosol] → ADP [cytosol] + Glycyl-L-asparagine [cytosol] + proton [cytosol] + hydrogenphosphate [cytosol]. Glycyl-L-asparagine transport via ABC system, encoded by Oleispira_sp._MAG_03__testmultiplegenomes.RAST.CDS.2540.
- ATP [cytosol] + Glycyl-L-aspartate [extracellular space] + Water [cytosol] → ADP [cytosol] + Glycyl-L-aspartate [cytosol] + proton [cytosol] + hydrogenphosphate [cytosol]. Glycyl-L-aspartate transport via ABC system, encoded by Oleispira_sp._MAG_03__testmultiplegenomes.RAST.CDS.2540.
- ATP [cytosol] + Gly-Cys [extracellular space] + Water [cytosol] → ADP [cytosol] + Gly-Cys [cytosol] + proton [cytosol] + hydrogenphosphate [cytosol]. Gly-Cys ABC transporter, encoded by Oleispira_sp._MAG_03__testmultiplegenomes.RAST.CDS.2540.
- ATP [cytosol] + Glycyl-L-glutamine [extracellular space] + Water [cytosol] → ADP [cytosol] + Glycyl-L-glutamine [cytosol] + proton [cytosol] + hydrogenphosphate [cytosol]. Glycyl-L-glutamine transport via ABC system, encoded by Oleispira_sp._MAG_03__testmultiplegenomes.RAST.CDS.2540.
- ATP [cytosol] + Glycyl-L-glutamate [extracellular space] + Water [cytosol] → ADP [cytosol] + Glycyl-L-glutamate [cytosol] + proton [cytosol] + hydrogenphosphate [cytosol]. Glycyl-L-glutamate transport via ABC system, encoded by Oleispira_sp._MAG_03__testmultiplegenomes.RAST.CDS.2540.
- Glycylleucine [extracellular space] + proton [extracellular space] → Glycylleucine [cytosol] + proton [cytosol]. Transport of Glycylleucine by the Apical Pept1 Amino Acid Transporters, encoded by Oleispira_sp._MAG_03__testmultiplegenomes.RAST.CDS.2540.
- ATP [cytosol] + Glycyl-L-methionine [extracellular space] + Water [cytosol] → ADP [cytosol] + Glycyl-L-methionine [cytosol] + proton [cytosol] + hydrogenphosphate [cytosol]. Glycyl-L-methionine transport via ABC system, encoded by Oleispira_sp._MAG_03__testmultiplegenomes.RAST.CDS.2540.
- ATP [cytosol] + Glycylphenylalanine [extracellular space] + Water [cytosol] → ADP [cytosol] + Glycylphenylalanine [cytosol] + proton [cytosol] + hydrogenphosphate [cytosol]. Glycyl-L-phenylalanine transport via ABC system, encoded by Oleispira_sp._MAG_03__testmultiplegenomes.RAST.CDS.2540.
- ATP [cytosol] + Glycylproline [extracellular space] + Water [cytosol] → ADP [cytosol] + Glycylproline [cytosol] + proton [cytosol] + hydrogenphosphate [cytosol]. Glycyl-L-proline transport via ABC system, encoded by Oleispira_sp._MAG_03__testmultiplegenomes.RAST.CDS.2540.
- ATP [cytosol] + Glycyl-L-tyrosine [extracellular space] + Water [cytosol] → ADP [cytosol] + Glycyl-L-tyrosine [cytosol] + proton [cytosol] + hydrogenphosphate [cytosol]. Glycyl-L-tyrosine transport via ABC system, encoded by Oleispira_sp._MAG_03__testmultiplegenomes.RAST.CDS.2540.
- Guanosine [extracellular space] + proton [extracellular space] ⇌ Guanosine [cytosol] + proton [cytosol]. Guanosine Transport in via Proton Symport Reversible, encoded by Oleispira_sp._MAG_03__testmultiplegenomes.RAST.CDS.1812.
- Water [extracellular space] ⇌ Water [cytosol]. H2O Transport via Diffusion, no gene assigned.
- proton [extracellular space] + Hexadecanoate (n-C16:0) [extracellular space] → proton [cytosol] + Hexadecanoate (n-C16:0) [cytosol]. Hexadecanoate transport via proton symport, encoded by Oleispira_sp._MAG_03__testmultiplegenomes.RAST.CDS.2778 or Oleispira_sp._MAG_03__testmultiplegenomes.RAST.CDS.2297.
- ATP [cytosol] + Water [cytosol] + Protoheme [extracellular space] → ADP [cytosol] + proton [cytosol] + Protoheme [cytosol] + hydrogenphosphate [cytosol]. Heme transport via ABC system (EC 3.6.3.41), encoded by Oleispira_sp._MAG_03__testmultiplegenomes.RAST.CDS.1592 or Oleispira_sp._MAG_03__testmultiplegenomes.RAST.CDS.1591 or Oleispira_sp._MAG_03__testmultiplegenomes.RAST.CDS.1593.
- proton [extracellular space] + L-histidine [extracellular space] ⇌ proton [cytosol] + L-histidine [cytosol]. L-histidine reversible transport via proton symport, no gene assigned.
- proton [extracellular space] + L-isoleucine [extracellular space] ⇌ proton [cytosol] + L-isoleucine [cytosol]. L-isoleucine reversible transport via proton symport, no gene assigned.
- proton [extracellular space] + Inosine [extracellular space] ⇌ proton [cytosol] + Inosine [cytosol]. Inosine Transport in via Proton Symport, Reversible, encoded by Oleispira_sp._MAG_03__testmultiplegenomes.RAST.CDS.1812.
- proton [extracellular space] + L-lysine [cytosol] ⇌ proton [cytosol] + L-lysine [extracellular space]. L-lysine transport out via proton antiport reversible, encoded by Oleispira_sp._MAG_03__testmultiplegenomes.RAST.CDS.300.
- ATP [cytosol] + Water [cytosol] + L-methionyl-L-alanine [extracellular space] → ADP [cytosol] + proton [cytosol] + L-methionyl-L-alanine [cytosol] + hydrogenphosphate [cytosol]. L-methionyl-L-alanine transport via ABC system, encoded by Oleispira_sp._MAG_03__testmultiplegenomes.RAST.CDS.2540.
- proton [extracellular space] + Mn2+ [extracellular space] → proton [cytosol] + Mn2+ [cytosol]. manganese transport in via proton symport, no gene assigned.
- proton [cytosol] + Nicotinate [cytosol] ⇌ proton [extracellular space] + Nicotinate [extracellular space]. Nicotinic acid transport by proton symport reversible, no gene assigned.
- proton [extracellular space] + Sodium [cytosol] ⇌ proton [cytosol] + Sodium [extracellular space]. Sodium Proton Antiporter (H:Na Is 1:1), encoded by Oleispira_sp._MAG_03__testmultiplegenomes.RAST.CDS.1285 or Oleispira_sp._MAG_03__testmultiplegenomes.RAST.CDS.1083 or (Oleispira_sp._MAG_03__testmultiplegenomes.RAST.CDS.2172 and Oleispira_sp._MAG_03__testmultiplegenomes.RAST.CDS.1573) or Oleispira_sp._MAG_03__testmultiplegenomes.RAST.CDS.1573 or Oleispira_sp._MAG_03__testmultiplegenomes.RAST.CDS.606 or Oleispira_sp._MAG_03__testmultiplegenomes.RAST.CDS.1591 or Oleispira_sp._MAG_03__testmultiplegenomes.RAST.CDS.1593 or Oleispira_sp._MAG_03__testmultiplegenomes.RAST.CDS.1592 or Oleispira_sp._MAG_03__testmultiplegenomes.RAST.CDS.2406 or Oleispira_sp._MAG_03__testmultiplegenomes.RAST.CDS.3236.
- Ammonium [extracellular space] ⇌ Ammonium [cytosol]. Transport of Ammonium ion, no gene assigned.
- ATP [cytosol] + Water [cytosol] + nickel [extracellular space] → ADP [cytosol] + proton [cytosol] + nickel [cytosol] + hydrogenphosphate [cytosol]. nickel transport via ABC system (EC 3.6.3.24), encoded by Oleispira_sp._MAG_03__testmultiplegenomes.RAST.CDS.2543.
- O2 [extracellular space] → O2 [cytosol]. O2 transport in via diffusion, no gene assigned.
- proton [extracellular space] + octadecanoate (n-C18:0) [extracellular space] → proton [cytosol] + octadecanoate (n-C18:0) [cytosol]. Octadecanoate transport via proton symport, encoded by Oleispira_sp._MAG_03__testmultiplegenomes.RAST.CDS.2778 or Oleispira_sp._MAG_03__testmultiplegenomes.RAST.CDS.2297.
- oxalate(2-) [cytosol] → oxalate(2-) [extracellular space]. Oxalate secretion by diffusion, no gene assigned.
- proton [extracellular space] + L-phenylalanine [extracellular space] ⇌ proton [cytosol] + L-phenylalanine [cytosol]. L-phenylalanine reversible transport via proton symport, no gene assigned.
- ATP [cytosol] + Water [cytosol] + hydrogenphosphate [extracellular space] → ADP [cytosol] + proton [cytosol] + 2 hydrogenphosphate [cytosol]. phosphate transport via ABC system (EC 3.6.3.27), encoded by Oleispira_sp._MAG_03__testmultiplegenomes.RAST.CDS.919 or Oleispira_sp._MAG_03__testmultiplegenomes.RAST.CDS.918 or Oleispira_sp._MAG_03__testmultiplegenomes.RAST.CDS.916 or Oleispira_sp._MAG_03__testmultiplegenomes.RAST.CDS.917.
- proton [extracellular space] + hydrogenphosphate [extracellular space] → proton [cytosol] + hydrogenphosphate [cytosol]. PIt6b irreversible, encoded by Oleispira_sp._MAG_03__testmultiplegenomes.RAST.CDS.555.
- 3 Sodium [extracellular space] + hydrogenphosphate [extracellular space] → 3 Sodium [cytosol] + hydrogenphosphate [cytosol]. PIt7ir, encoded by Oleispira_sp._MAG_03__testmultiplegenomes.RAST.CDS.1602.
- proton [cytosol] + Diphosphate [cytosol] → proton [extracellular space] + Diphosphate [extracellular space]. Diphosphate export via proton symport, encoded by Oleispira_sp._MAG_03__testmultiplegenomes.RAST.CDS.555.
- ATP [cytosol] + Water [cytosol] + Phosphonate [extracellular space] ⇌ ADP [cytosol] + proton [cytosol] + hydrogenphosphate [cytosol] + Phosphonate [cytosol]. phosphonate transport via ABC system, encoded by Oleispira_sp._MAG_03__testmultiplegenomes.RAST.CDS.448 or Oleispira_sp._MAG_03__testmultiplegenomes.RAST.CDS.1765.
- Sodium [extracellular space] + L-proline [extracellular space] → Sodium [cytosol] + L-proline [cytosol]. Na+/Proline-L Symporter, encoded by Oleispira_sp._MAG_03__testmultiplegenomes.RAST.CDS.1999.
- proton [extracellular space] + Riboflavin [extracellular space] ⇌ proton [cytosol] + Riboflavin [cytosol]. riboflavin transport in via proton symport reversible, no gene assigned.
- ATP [cytosol] + Water [cytosol] + Siroheme [extracellular space] → ADP [cytosol] + proton [cytosol] + hydrogenphosphate [cytosol] + Siroheme [cytosol]. Siroheme transport via ABC system, no gene assigned.
- proton [extracellular space] + sulfate [extracellular space] ⇌ proton [cytosol] + sulfate [cytosol]. sulfate transport in via proton symport, encoded by Oleispira_sp._MAG_03__testmultiplegenomes.RAST.CDS.3032 or Oleispira_sp._MAG_03__testmultiplegenomes.RAST.CDS.216 or Oleispira_sp._MAG_03__testmultiplegenomes.RAST.CDS.2425.
- proton [extracellular space] + Succinate [extracellular space] ⇌ proton [cytosol] + Succinate [cytosol]. succinate transport via proton symport, no gene assigned.
- ATP [cytosol] + Water [cytosol] + sulfate [extracellular space] → ADP [cytosol] + proton [cytosol] + hydrogenphosphate [cytosol] + sulfate [cytosol]. sulfate transport via ABC system (EC 3.6.3.25), encoded by Oleispira_sp._MAG_03__testmultiplegenomes.RAST.CDS.2751.
- proton [extracellular space] + Thymidine [extracellular space] ⇌ proton [cytosol] + Thymidine [cytosol]. Thymidine Transport in via Proton Symport Reversible, encoded by Oleispira_sp._MAG_03__testmultiplegenomes.RAST.CDS.1812.
- proton [cytosol] + Thiamin [extracellular space] ⇌ proton [extracellular space] + Thiamin [cytosol]. Thiamine Transport in via Proton Antiport, no gene assigned.
- proton [extracellular space] + L-tryptophan [extracellular space] ⇌ proton [cytosol] + L-tryptophan [cytosol]. L-tryptophan reversible transport via proton symport, no gene assigned.
- proton [extracellular space] + tetradecanoate (n-C14:0) [extracellular space] → proton [cytosol] + tetradecanoate (n-C14:0) [cytosol]. Tetradecanoate transport via proton symport, encoded by Oleispira_sp._MAG_03__testmultiplegenomes.RAST.CDS.2778 or Oleispira_sp._MAG_03__testmultiplegenomes.RAST.CDS.2297.
- proton [extracellular space] + uracil [extracellular space] → proton [cytosol] + uracil [cytosol]. uracil transport in via proton symport, encoded by Oleispira_sp._MAG_03__testmultiplegenomes.RAST.CDS.2452 or Oleispira_sp._MAG_03__testmultiplegenomes.RAST.CDS.2452.
- proton [extracellular space] + Uridine [extracellular space] ⇌ proton [cytosol] + Uridine [cytosol]. Uridine Transport in via Proton Symport Reversible, encoded by Oleispira_sp._MAG_03__testmultiplegenomes.RAST.CDS.1812.
- proton [extracellular space] + L-valine [extracellular space] ⇌ proton [cytosol] + L-valine [cytosol]. L-valine reversible transport via proton symport, no gene assigned.
- proton [extracellular space] + Xanthine [extracellular space] → proton [cytosol] + Xanthine [cytosol]. xanthine transport in via proton symport, encoded by Oleispira_sp._MAG_03__testmultiplegenomes.RAST.CDS.1689 or Oleispira_sp._MAG_03__testmultiplegenomes.RAST.CDS.1689.
- L-glutamate [extracellular space] + Sodium [extracellular space] → L-glutamate [cytosol] + Sodium [cytosol]. Major Facilitator (Mfs) Tcdb:2.A.18.6.3, encoded by Oleispira_sp._MAG_03__testmultiplegenomes.RAST.CDS.1601.
- Cadmium [cytosol] + proton [extracellular space] + potassium [extracellular space] ⇌ Cadmium [extracellular space] + proton [cytosol] + potassium [cytosol]. cadmium transport out via antiport, reversible, encoded by Oleispira_sp._MAG_03__testmultiplegenomes.RAST.CDS.2419.
- potassium [extracellular space] ⇌ potassium [cytosol]. potassium transport via uniport reversible (facilitated diffusion), no gene assigned.
- proton [extracellular space] + potassium [cytosol] → proton [cytosol] + potassium [extracellular space]. potassium proton antiporter irreversible, encoded by Oleispira_sp._MAG_03__testmultiplegenomes.RAST.CDS.1227.
- proton [extracellular space] + potassium [extracellular space] → proton [cytosol] + potassium [cytosol]. potassium irreversible transport  via proton symport, encoded by Oleispira_sp._MAG_03__testmultiplegenomes.RAST.CDS.1553 or Oleispira_sp._MAG_03__testmultiplegenomes.RAST.CDS.1554.
- proton [extracellular space] + potassium [extracellular space] + Zinc [cytosol] ⇌ proton [cytosol] + potassium [cytosol] + Zinc [extracellular space]. Zinc transport out via antiport, encoded by Oleispira_sp._MAG_03__testmultiplegenomes.RAST.CDS.2419.
- ATP [cytosol] + Water [cytosol] + Zinc [extracellular space] → ADP [cytosol] + proton [cytosol] + hydrogenphosphate [cytosol] + Zinc [cytosol]. zinc transport via ABC system (EC 3.6.3.5), encoded by Oleispira_sp._MAG_03__testmultiplegenomes.RAST.CDS.1532 or Oleispira_sp._MAG_03__testmultiplegenomes.RAST.CDS.1529 or Oleispira_sp._MAG_03__testmultiplegenomes.RAST.CDS.1530.
- ATP [cytosol] + Cu2+ [extracellular space] + Water [cytosol] → ADP [cytosol] + Cu2+ [cytosol] + proton [cytosol] + hydrogenphosphate [cytosol]. Copper transport via ABC system (EC 3.6.3.4), encoded by Oleispira_sp._MAG_03__testmultiplegenomes.RAST.CDS.1144 or Oleispira_sp._MAG_03__testmultiplegenomes.RAST.CDS.434 or Oleispira_sp._MAG_03__testmultiplegenomes.RAST.CDS.1143.
- ATP [cytosol] + Cu2+ [cytosol] + Water [cytosol] → ADP [cytosol] + Cu2+ [extracellular space] + proton [cytosol] + hydrogenphosphate [cytosol]. Copper export via ATPase (EC 3.6.3, 3.6.3.4), encoded by Oleispira_sp._MAG_03__testmultiplegenomes.RAST.CDS.1144 or Oleispira_sp._MAG_03__testmultiplegenomes.RAST.CDS.1143 or Oleispira_sp._MAG_03__testmultiplegenomes.RAST.CDS.434.
- Fe3+ [cytosol] → Fe3+ [extracellular space]. Transport of Ferrous Iron into Blood, no gene assigned.
- ATP [cytosol] + Fe3+ [extracellular space] + Water [cytosol] → ADP [cytosol] + Fe3+ [cytosol] + proton [cytosol] + hydrogenphosphate [cytosol]. iron (III) transport via ABC system (EC 3.6.3.30), no gene assigned.
- ATP [cytosol] + Water [cytosol] + magnesium [extracellular space] → ADP [cytosol] + proton [cytosol] + magnesium [cytosol] + hydrogenphosphate [cytosol]. magnesium transport via ABC system (EC 3.6.3.2), no gene assigned.
- magnesium [cytosol] ⇌ magnesium [extracellular space]. magnesium transport in/out via permease (no H+), encoded by Oleispira_sp._MAG_03__testmultiplegenomes.RAST.CDS.3263.